Drug metabolism - other enzymes in Borrelia crocidurae str. Achema
Subsystem of 1155096.3 (emmamglass/PATHGENN), a genome-scale metabolic model of Borrelia crocidurae str. Achema. It holds 8 reactions and 8 genes.
The model file names no subsystems; reactions are grouped by the subsystem or pathway that their identifiers have in BiGG, VMH, KEGG or MetaCyc, so a group may be only a fragment of its pathway.
The model names genes by KEGG entries, such as bdu:BDU_21. These are probably homologs, not this organism's own genes.

reaction | equation | compartment | EC | gene rule | PMID
rxn11760_c: ATP:5-fluorouridine 5'-phosphotransferase | 5-Fluorouridine + ATP <=> 5-Fluorouridine monophosphate + ADP + H+ | cytosol | 2.7.1.48 | bdu:BDU_21 | -
rxn11761_c: ATP:5-fluorodeoxyuridine 5'-phosphotransferase | Floxuridine + ATP <=> 5-Fluorodeoxyuridine monophosphate + ADP + H+ | cytosol | 2.7.1.21 | bcw:Q7M_804 or bdu:BDU_798 | -
rxn11766_c: 6-Methylthiopurine 5'-Monophosphate Ribonucleotide:Diphosphate Phospho-D-Ribosyltransferase | 6-Methylmercaptopurine + PRPP <=> 6-Methylthioinosine-5'-monophosphate + PPi + H+ | cytosol | 2.4.2.8 | bcw:Q7M_428 | -
rxn11765_c: 6-Thioinosine 5'-Monophosphate:Diphosphate Phospho-D-Ribosyltransferase | Mercaptopurine + PRPP <=> 6-Thioinosine 5'-monophosphate + PPi + H+ | cytosol | 2.4.2.8 | bcw:Q7M_428 | -
rxn11768_c: 6-thioinosine 5'-monophosphate:NAD+ oxidoreductase | H2O + NAD + 6-Thioinosine 5'-monophosphate <=> 6-Thioxanthine 5'-monophosphate + NADH + H+ | cytosol | 1.1.1.205 | bdu:BDU_1143 or egv:EGCR1_12365 | -
rxn11772_c: 6-Thioxanthine 5'-Monophosphate:L-Glutamine Amido-Ligase (Amp-Forming) | H2O + ATP + L-Glutamine + 6-Thioxanthine 5'-monophosphate <=> 6-Thioguanosine monophosphate + PPi + AMP + L-Glutamate + 3 H+ | cytosol | 6.3.5.2 | bdu:BDU_1142 | -
rxn11773_c: 6-Thioguanosine Monophosphate:Diphosphate Phospho-D-Ribosyltransferase | Thioguanine + PRPP <=> 6-Thioguanosine monophosphate + PPi + H+ | cytosol | 2.4.2.8 | bcw:Q7M_428 | -
rxn11749_c: 5'-deoxy-5-fluorocytidine aminohydrolase | 5'-Deoxy-5-fluorocytidine + H2O + H+ <=> Doxifluridine + NH3 | cytosol | 3.5.4.5 | bcw:Q7M_626 | -